# D-Amino acid metabolism - Myxococcus sp. SDU36
KEGG pathway myk00470
Organism: Myxococcus sp. SDU36 (Prokaryotes > Bacteria > Myxococcota > Myxococcus)
Derived from the reference map by orthology, which does not show that the pathway is active here.
Only part of this genome's gene assignments is listed here.
Class: Metabolism > Metabolism of other amino acids

## Reactions
L-Glutamate <=> D-Glutamate (R00260, EC 5.1.1.3). Catalysed by glutamate racemase: murI (KGD87_17930).
LL-2,6-Diaminoheptanedioate <=> meso-2,6-Diaminoheptanedioate (R02735, EC 5.1.1.7). Catalysed by diaminopimelate epimerase: dapF (KGD87_14840).
